One subsystem of bin26_SPAdes_re-assembly_contigs.fa_assembly.RAST.mdl (vicru93/Community-scale-metabolic-modelling-in-AD), a genome-scale metabolic model of an organism or community that the file does not name: 19 reactions and 28 genes.
The model file names no subsystems; reactions are grouped by the subsystem or pathway that their identifiers have in BiGG, VMH, KEGG or MetaCyc, so a group may be only a fragment of its pathway.

1. Chorismate pyruvate-lyase (amino-accepting), EC 4.1.3.27
   L-Glutamine + Chorismate → Pyruvate + L-Glutamate + H+ + Anthranilate  (cytosol)
   Genes: bin26_SPAdes_re-assembly_contigs.fa_assembly.RAST.CDS.1075 and bin26_SPAdes_re-assembly_contigs.fa_assembly.RAST.CDS.1076_mRNA and bin26_SPAdes_re-assembly_contigs.fa_assembly.RAST.CDS.1076
   Rhea 21735; KEGG R00986; MetaNetX MNXR95843

2. N-(5-Phospho-D-ribosyl)anthranilate:pyrophosphate phosphoribosyl-transferase, EC 2.4.2.18
   Anthranilate + PRPP → PPi + H+ + N-5-phosphoribosyl-anthranilate  (cytosol)
   Genes: bin26_SPAdes_re-assembly_contigs.fa_assembly.RAST.CDS.1879_mRNA and bin26_SPAdes_re-assembly_contigs.fa_assembly.RAST.CDS.1074 and bin26_SPAdes_re-assembly_contigs.fa_assembly.RAST.CDS.1879 and bin26_SPAdes_re-assembly_contigs.fa_assembly.RAST.CDS.1074_mRNA
   Rhea 11771; KEGG R01073; MetaNetX MNXR95842

3. N-(5-Phospho-beta-D-ribosyl)anthranilate ketol-isomerase, EC 5.3.1.24
   N-5-phosphoribosyl-anthranilate ⇌ 1-(2-carboxyphenylamino)-1-deoxyribulose 5-phosphate  (cytosol)
   Genes: bin26_SPAdes_re-assembly_contigs.fa_assembly.RAST.CDS.1664 and bin26_SPAdes_re-assembly_contigs.fa_assembly.RAST.CDS.1664_mRNA
   Rhea 21541, 21543; KEGG R03509; MetaNetX MNXR103156

4. 1-(2-Carboxyphenylamino)-1-deoxy-D-ribulose-5-phosphate carboxy-lyase(cyclizing), EC 4.1.1.48
   H+ + 1-(2-carboxyphenylamino)-1-deoxyribulose 5-phosphate → H2O + CO2 + Indoleglycerol phosphate  (cytosol)
   Genes: bin26_SPAdes_re-assembly_contigs.fa_assembly.RAST.CDS.1878_mRNA and bin26_SPAdes_re-assembly_contigs.fa_assembly.RAST.CDS.1878
   Rhea 23479, 23477; KEGG R03508; MetaNetX MNXR100814

5. (1S,2R)-1-C-(indol-3-yl)glycerol 3-phosphate D-glyceraldehyde-3-phosphate-lyase, EC 4.1.2.8, 4.2.1.20
   Indoleglycerol phosphate ⇌ Glyceraldehyde3-phosphate + indol  (cytosol)
   Genes: bin26_SPAdes_re-assembly_contigs.fa_assembly.RAST.CDS.1663 and bin26_SPAdes_re-assembly_contigs.fa_assembly.RAST.CDS.1663_mRNA and bin26_SPAdes_re-assembly_contigs.fa_assembly.RAST.CDS.605 and bin26_SPAdes_re-assembly_contigs.fa_assembly.RAST.CDS.605_mRNA
   Rhea 14084; KEGG R02340; MetaNetX MNXR99889

6. L-serine hydro-lyase (adding indole; L-tryptophan-forming), EC 4.2.1.20, 4.2.1.122
   L-Serine + indol → H2O + L-Tryptophan  (cytosol)
   Genes: bin26_SPAdes_re-assembly_contigs.fa_assembly.RAST.CDS.1663 and bin26_SPAdes_re-assembly_contigs.fa_assembly.RAST.CDS.1663_mRNA and bin26_SPAdes_re-assembly_contigs.fa_assembly.RAST.CDS.605 and bin26_SPAdes_re-assembly_contigs.fa_assembly.RAST.CDS.605_mRNA
   Rhea 26437, 26435; KEGG R00674; MetaNetX MNXR104946

7. Chorismate pyruvatemutase, EC 5.4.99.5
   Chorismate → Prephenate  (cytosol)
   Genes: bin26_SPAdes_re-assembly_contigs.fa_assembly.RAST.CDS.1090 and bin26_SPAdes_re-assembly_contigs.fa_assembly.RAST.CDS.1178
   Rhea 13900; KEGG R01715; MetaNetX MNXR96708

8. Prephenate:NAD+ oxidoreductase(decarboxylating), EC 1.3.1.12
   NAD + Prephenate → NADH + CO2 + p-hydroxyphenylpyruvate  (cytosol)
   Genes: bin26_SPAdes_re-assembly_contigs.fa_assembly.RAST.CDS.1177 or (bin26_SPAdes_re-assembly_contigs.fa_assembly.RAST.CDS.634 and bin26_SPAdes_re-assembly_contigs.fa_assembly.RAST.CDS.634_mRNA)
   Rhea 13870, 13872; KEGG R01728; MetaNetX MNXR103121

9. Prephenate:NADP+ oxidoreductase(decarboxylating), EC 1.3.1.13
   NADP + Prephenate → NADPH + CO2 + p-hydroxyphenylpyruvate  (cytosol)
   Genes: bin26_SPAdes_re-assembly_contigs.fa_assembly.RAST.CDS.1177
   Rhea 21643; KEGG R01730; MetaNetX MNXR103122

10. prephenate hydro-lyase (decarboxylating; phenylpyruvate-forming), EC 4.2.1.51, 4.2.1.91
   H+ + Prephenate → H2O + CO2 + Phenylpyruvate  (cytosol)
   Genes: bin26_SPAdes_re-assembly_contigs.fa_assembly.RAST.CDS.1090 and bin26_SPAdes_re-assembly_contigs.fa_assembly.RAST.CDS.1178
   Rhea 21651; KEGG R01373; MetaNetX MNXR126086, MNXR138717

11. Shikimate:NADP+ 3-oxidoreductase, EC 1.1.1.282, 1.1.1.25
   NADP + Shikimate ⇌ NADPH + H+ + 3-Dehydroshikimate  (cytosol)
   Genes: (bin26_SPAdes_re-assembly_contigs.fa_assembly.RAST.CDS.1024 and bin26_SPAdes_re-assembly_contigs.fa_assembly.RAST.CDS.1024_mRNA) or (bin26_SPAdes_re-assembly_contigs.fa_assembly.RAST.CDS.1818 and bin26_SPAdes_re-assembly_contigs.fa_assembly.RAST.CDS.1818_mRNA)
   Rhea 17740, 17739; KEGG R02413; MetaNetX MNXR104378

12. shikimate:NAD+ 3-oxidoreductase, EC 1.1.1.282, 1.1.1.-
   NAD + Shikimate ⇌ NADH + H+ + 3-Dehydroshikimate  (cytosol)
   Genes: bin26_SPAdes_re-assembly_contigs.fa_assembly.RAST.CDS.1818 and bin26_SPAdes_re-assembly_contigs.fa_assembly.RAST.CDS.1818_mRNA
   Rhea 17744; KEGG R06847; MetaNetX MNXR110586

13. L-quinate:NAD+ 3-oxidoreductase, EC 1.1.1.24, 1.1.1.282
   NAD + Quinate ⇌ NADH + H+ + 5-Dehydroquinate  (cytosol)
   Genes: bin26_SPAdes_re-assembly_contigs.fa_assembly.RAST.CDS.1818 and bin26_SPAdes_re-assembly_contigs.fa_assembly.RAST.CDS.1818_mRNA
   Rhea 22367; KEGG R01872; MetaNetX MNXR138733

14. 3-Dehydroquinate hydro-lyase, EC 4.2.1.10
   5-Dehydroquinate → H2O + 3-Dehydroshikimate  (cytosol)
   Genes: bin26_SPAdes_re-assembly_contigs.fa_assembly.RAST.CDS.45 and bin26_SPAdes_re-assembly_contigs.fa_assembly.RAST.CDS.45_mRNA
   Rhea 21099; KEGG R03084; MetaNetX MNXR97449

15. L-quinate:NADP+ 3-oxidoreductase, EC 1.1.1.282
   NADP + Quinate ⇌ NADPH + H+ + 5-Dehydroquinate  (cytosol)
   Genes: bin26_SPAdes_re-assembly_contigs.fa_assembly.RAST.CDS.1818 and bin26_SPAdes_re-assembly_contigs.fa_assembly.RAST.CDS.1818_mRNA
   Rhea 18428; KEGG R06846; MetaNetX MNXR139478

16. chorismate pyruvate-lyase (amino-accepting; anthranilate-forming), EC 4.1.3.27
   NH3 + Chorismate → H2O + Pyruvate + H+ + Anthranilate  (cytosol)
   Genes: bin26_SPAdes_re-assembly_contigs.fa_assembly.RAST.CDS.1075 and bin26_SPAdes_re-assembly_contigs.fa_assembly.RAST.CDS.1076_mRNA and bin26_SPAdes_re-assembly_contigs.fa_assembly.RAST.CDS.1076
   KEGG R00985; MetaNetX MNXR95844

17. Phosphoenolpyruvate:3-phosphoshikimate 5-O-(1-carboxyvinyl)-transferase, EC 2.5.1.19
   Phosphoenolpyruvate + 3-phosphoshikimate ⇌ Phosphate + 5-O--1-Carboxyvinyl-3-phosphoshikimate  (cytosol)
   Genes: bin26_SPAdes_re-assembly_contigs.fa_assembly.RAST.CDS.634 and bin26_SPAdes_re-assembly_contigs.fa_assembly.RAST.CDS.634_mRNA
   Rhea 21259; KEGG R03460; MetaNetX MNXR103226

18. Phosphoenolpyruvate:D-erythrose-4-phosphate C-(1-carboxyvinyl)transferase (phosphate hydrolysing, 2-carboxy-2-oxoethyl-forming), EC 4.1.2.15, 2.5.1.54
   H2O + Phosphoenolpyruvate + D-Erythrose4-phosphate → Phosphate + DAHP  (cytosol)
   Genes: bin26_SPAdes_re-assembly_contigs.fa_assembly.RAST.CDS.1090 and bin26_SPAdes_re-assembly_contigs.fa_assembly.RAST.CDS.1178
   Rhea 14720; KEGG R01826; MetaNetX MNXR97218

19. 2-Dehydro-3-deoxy-D-arabino-heptonate 7-phosphate phosphate-lyase (cyclyzing), EC 4.2.3.4
   DAHP → Phosphate + 5-Dehydroquinate  (cytosol)
   Genes: bin26_SPAdes_re-assembly_contigs.fa_assembly.RAST.CDS.635 and bin26_SPAdes_re-assembly_contigs.fa_assembly.RAST.CDS.635_mRNA
   Rhea 21969, 21971; KEGG R03083; MetaNetX MNXR97447

Subsystem: Phenylalanine, tyrosine and tryptophan biosynthesis